BiGGr 562_46200, a genome-scale metabolic model of Escherichia coli (genome 562.46200): subsystems with one or two reactions
The model file names no subsystems; reactions are grouped by the subsystem or pathway that their identifiers have in BiGG, VMH, KEGG or MetaCyc, so a group may be only a fragment of its pathway.

Inorganic polyphosphates metabolism
- H2O + diphosphate(3-) -> hydron + 2 phosphate in the cytosol. inorganic diphosphatase, encoded by AFEMPKIA_01073 or AFEMPKIA_01285 or AFEMPKIA_03897.

Vitamins & Cofactor Biosynthesis
- (S)-malate(2-) + NAD(1-) <-> hydron + NADH(2-) + oxaloacetate(2-) in the cytosol. malate dehydrogenase (EC 1.1.1.299, 1.1.1.37), encoded by AFEMPKIA_00516.

Nicotinate and nicotinamide metabolism
- H2O + NAD(1-) -> adenosine 5'-monophosphate(2-) + 2 hydron + NMN(-) in the cytosol. NAD diphosphatase (EC 3.6.1.22, 3.6.1.9), encoded by AFEMPKIA_04175 or AFEMPKIA_01371.

Cell Wall/Membrane/Envelope Metabolism
- phosphonatoenolpyruvate + UDP-N-acetyl-alpha-D-glucosamine(2-) -> phosphate + UDP-N-acetyl-3-O-(1-carboxylatovinyl)-alpha-D-glucosamine(3-) in the cytosol. UDP-N-acetylglucosamine 1-carboxyvinyltransferase, encoded by AFEMPKIA_00558.

Folate biosynthesis
- 2-amino-6-(hydroxymethyl)-7,8-dihydropteridin-4-ol + ATP(4-) -> (2-amino-4-hydroxy-7,8-dihydropteridin-6-yl)methyl diphosphate(3-) + adenosine 5'-monophosphate(2-) + hydron in the cytosol. 6-hydroxymethyl-dihydropterin pyrophosphokinase, encoded by AFEMPKIA_03609.

Nucleotides and nucleic acids
- 2 H2O + dioxygen + 7H-purine-2,6,8-triol -> 1-(5-hydroxy-2-oxo-2,3-dihydroimidazol-4-yl)urea + CO2 + hydrogen peroxide in the cytosol. uricase (EC 1.7.3.3), no gene assigned.

Carbohydrate Metabolism
- ATP(4-) + D-tagatopyranose 1-phosphate(2-) -> ADP(3-) + hydron + D-tagatofuranose 1,6-bisphosphate(4-) in the cytosol. Phosphofructokinase, encoded by AFEMPKIA_04258.

Pyrimidine metabolism
- L-aspartate(1-) + carbamoyl phosphate(2-) -> N-carbamoyl-L-aspartate(2-) + hydron + phosphate in the cytosol. aspartate carbamoyltransferase (EC 2.1.3.2), encoded by (AFEMPKIA_03880 and AFEMPKIA_03879) or AFEMPKIA_03879.

Amino Acid Metabolism
- H2O + O-phosphonato-L-homoserine(2-) -> phosphate + L-threonine zwitterion in the cytosol. threonine synthase, encoded by AFEMPKIA_03741.
- H2O + L-histidinol phosphate(1-) -> L-histidinol(1+) + phosphate in the cytosol. histidinol-phosphatase, encoded by AFEMPKIA_01753.

Glycine, serine and threonine metabolism
- betaine aldehyde + H2O + NAD(1-) -> glycine betaine + 2 hydron + NADH(2-) in the cytosol. betaine-aldehyde dehydrogenase (EC 1.2.1.8), encoded by AFEMPKIA_03363.

Alternate Carbon and Nitrogen source, Amines and Polyamines Metabolism
- betaine aldehyde + H2O + NADP(3-) -> glycine betaine + 2 hydron + NADPH(4-) in the cytosol. betaine-aldehyde dehydrogenase (EC 1.2.1.8), encoded by AFEMPKIA_03363.

Galactose metabolism
- H2O + melibiose -> alpha-D-galactose + D-glucopyranose in the cytosol. a-galactosidase (melibiose) (EC 3.2.1.20, 3.2.1.22), encoded by AFEMPKIA_04023.

Amino acids and related molecules
- H2O + 1-(5-phosphonato-beta-D-ribosyl)-5'-AMP(4-) -> 1-(5-phospho-beta-D-ribosyl)-5-[(5-phospho-beta-D-ribosylamino)methylideneamino]imidazole-4-carboxamide(4-) in the cytosol. phosphoribosyl-AMP cyclohydrolase (EC 3.5.4.19), encoded by AFEMPKIA_01749.

ROS Detoxification
- 2 hydrogen peroxide -> 2 H2O + dioxygen in the cytosol. catalase (EC 1.11.1.21, 1.11.1.6), encoded by AFEMPKIA_02043 or AFEMPKIA_04229.

Other Amino Acid Metabolism
- choline + NAD(1-) -> betaine aldehyde + hydron + NADH(2-) in the cytosol. choline dehydrogenase (EC 1.1.1, 1.1.1.1), encoded by AFEMPKIA_03364.

Carbohydrates and related molecules
- ATP(4-) + D-gluconate -> 6-phosphonatooxy-D-gluconate + ADP(3-) + hydron in the cytosol. gluconokinase (EC 2.7.1.12), encoded by AFEMPKIA_00313.
- 2-hydroxy-3-oxopropanoate + hydron + NADH(2-) <-> D-glycerate + NAD(1-) in the cytosol. tartronate semialdehyde reductase (EC 1.1.1, 1.1.1.60), encoded by AFEMPKIA_03178 or AFEMPKIA_00624.

Alternate Carbon
- trans-aconitate(3-) + (S)-S-adenosyl-L-methionine -> (2E)-3-(methoxycarbonyl)pent-2-enedioate(2-) + S-adenosyl-L-homocysteine zwitterion in the cytosol. Trans-aconitate methyltransferase (EC 2.1.1.144), encoded by AFEMPKIA_02230.
- trans-aconitate(3-) <-> cis-aconitate(3-) in the cytosol. aconitate isomerase (spontaneous) (EC 5.3.3.7), spontaneous (no gene).

Biomass and maintenance functions
- ATP(4-) + H2O -> ADP(3-) + hydron + phosphate in the cytosol. ATP maintenance requirement (EC 3.6.1.15, 3.6.1.3, 3.6.1.5), no gene assigned.

Benzoate degradation
- coenzyme A(4-) + 3-oxoadipyl-CoA(5-) -> acetyl-CoA(4-) + succinyl-CoA(5-) in the cytosol. 3-oxoadipyl-CoA thiolase (EC 2.3.1.16, 2.3.1.174), encoded by AFEMPKIA_02363.

Glutathione metabolism
- 2 glutathionate(1-) + hydrogen peroxide -> glutathione disulfide(2-) + 2 H2O in the cytosol. glutathione peridoxase (EC 1.11.1.9), encoded by AFEMPKIA_02065.

Vitamin B6 metabolism
- NADP(3-) + pyridoxine -> hydron + NADPH(4-) + pyridoxal in the cytosol. Pyridoxine:NADP+4-oxidoreductase (EC 1.1.1.65), encoded by AFEMPKIA_02359.